ecModel of iML1515 (HanhanXioyoge/ECOMAP): Reactions with no subsystem (part 12 of 16)
Organism: Escherichia coli str. K-12 substr. MG1655
3793 reactions and 1259 genes.

2196. Alpha-amylase (No1)
   1,4-alpha-D-glucan + 8.1222e-08 prot_P26612 → Maltohexaose  (cytosol)
   Genes: amyA [b1927]

2197. prot_P02918_exchange
   → prot_P02918  (cytosol)
   Genes: mrcA [b3396]

2198. prot_P02919_exchange
   → prot_P02919  (cytosol)
   Genes: mrcB [b0149]

2199. prot_P02924_exchange
   → prot_P02924  (cytosol)
   Genes: araF [b1901]

2200. L-arabinose transport via ABC system (periplasm) (No1)
   ATP [cytosol] + H2O [cytosol] + L-Arabinose [periplasm] + 9.7466e-07 prot_P02924 [cytosol] + 9.7466e-07 prot_P0AAF3 [cytosol] + 9.7466e-07 prot_P0AE26 [cytosol] → H+ [cytosol] + ADP [cytosol] + Phosphate [cytosol] + L-Arabinose [cytosol]
   Genes: araF [b1901] and araH [b4460] and araG [b1900]

2201. L-arabinose isomerase (No1)
   L-Arabinose + 7.5958e-08 prot_P08202 → L-Ribulose  (cytosol)
   Genes: araA [b0062]

2202. L-ribulokinase (L-ribulose) (No1)
   ATP + L-Ribulose + 3.4722e-06 prot_P08204 → H+ + ADP + L-Ribulose 5-phosphate  (cytosol)
   Genes: araB [b0063]

2203. L-arabinose isomerase (reversible) (No1)
   L-Ribulose + 1.1493e-06 prot_P08202 → L-Arabinose  (cytosol)
   Genes: araA [b0062]

2204. prot_P02925_exchange
   → prot_P02925  (cytosol)
   Genes: rbsB [b3751]

2205. D-ribose transport via ABC system (periplasm) (No1)
   pmet_RIBabcpp + 9.7466e-07 prot_P02925 + 9.7466e-07 prot_P04982 + 9.7466e-07 prot_P04983 + 9.7466e-07 prot_P0AGI1 → H+ + D-Ribose + ADP + Phosphate  (cytosol)
   Genes: rbsA [b3749] and rbsC [b3750] and rbsB [b3751] and rbsD [b3748]

2206. prot_P03959_exchange
   → prot_P03959  (cytosol)
   Genes: kdpA [b0698]

2207. Potassium ABC transporter (periplasm) (No1)
   pmet_Kabcpp + 3.1746e-06 prot_P03959 + 3.1746e-06 prot_P03960 + 3.1746e-06 prot_P03961 → H+ + ADP + Phosphate + Potassium  (cytosol)
   Genes: kdpB [b0697] and kdpA [b0698] and kdpC [b0696]

2208. Potassium ABC transporter (periplasm) (No2)
   pmet_Kabcpp + 3.1746e-06 prot_P03959 + 3.1746e-06 prot_P03960 + 3.1746e-06 prot_P03961 + 3.1746e-06 prot_P36937 → H+ + ADP + Phosphate + Potassium  (cytosol)
   Genes: kdpB [b0697] and kdpA [b0698] and kdpC [b0696] and kdpF [b4513]

2209. prot_P03960_exchange
   → prot_P03960  (cytosol)
   Genes: kdpB [b0697]

2210. prot_P03961_exchange
   → prot_P03961  (cytosol)
   Genes: kdpC [b0696]

2211. prot_P04036_exchange
   → prot_P04036  (cytosol)
   Genes: dapB [b0031]

2212. prot_P04079_exchange
   → prot_P04079  (cytosol)
   Genes: guaA [b2507]

2213. prot_P04391_exchange
   → prot_P04391  (cytosol)
   Genes: argI [b4254]

2214. prot_P04425_exchange
   → prot_P04425  (cytosol)
   Genes: gshB [b2947]

2215. prot_P04693_exchange
   → prot_P04693  (cytosol)
   Genes: tyrB [b4054]

2216. prot_P04805_exchange
   → prot_P04805  (cytosol)
   Genes: gltX [b2400]

2217. prot_P04825_exchange
   → prot_P04825  (cytosol)
   Genes: pepN [b0932]

2218. prot_P04951_exchange
   → prot_P04951  (cytosol)
   Genes: kdsB [b0918]

2219. prot_P04968_exchange
   → prot_P04968  (cytosol)
   Genes: ilvA [b3772]

2220. prot_P04982_exchange
   → prot_P04982  (cytosol)
   Genes: rbsD [b3748]

2221. prot_P04983_exchange
   → prot_P04983  (cytosol)
   Genes: rbsA [b3749]

2222. prot_P05020_exchange
   → prot_P05020  (cytosol)
   Genes: pyrC [b1062]

2223. prot_P05041_exchange
   → prot_P05041  (cytosol)
   Genes: pabB [b1812]

2224. prot_P05042_exchange
   → prot_P05042  (cytosol)
   Genes: fumC [b1611]

2225. prot_P05194_exchange
   → prot_P05194  (cytosol)
   Genes: aroD [b1693]

2226. prot_P05459_exchange
   → prot_P05459  (cytosol)
   Genes: pdxB [b2320]

2227. prot_P05637_exchange
   → prot_P05637  (cytosol)
   Genes: apaH [b0049]

2228. Gp4G hydrolase (No1)
   P1,P4-Bis(5'-guanosyl) tetraphosphate + H2O + 1.1111e-06 prot_P05637 → 2 H+ + 2 GDP C10H12N5O11P2  (cytosol)
   Genes: apaH [b0049]

2229. Ap4A hydrolase (No1)
   H2O + P1,P4-Bis(5'-adenosyl) tetraphosphate + 1.1111e-06 prot_P05637 → 2 H+ + 2 ADP  (cytosol)
   Genes: apaH [b0049]

2230. Ap5A hydrolase (No1)
   H2O + P1,P5-Bis(5'-adenosyl) pentaphosphate + 1.1111e-06 prot_P05637 → 2 H+ + ADP + ATP  (cytosol)
   Genes: apaH [b0049]

2231. prot_P05706_exchange
   → prot_P05706  (cytosol)
   Genes: srlB [b2704]

2232. Mannitol transport via PEP:Pyr PTS (periplasm) (No3)
   1.2995e-06 prot_P08839 + 1.2995e-06 prot_P0AA04 + 1.2995e-06 prot_P05706 + 1.2995e-06 prot_P56579 + 1.2995e-06 prot_P56580 + pmet_MNLptspp → D-Mannitol 1-phosphate + Pyruvate  (cytosol)
   Genes: srlE [b2703] and srlB [b2704] and ptsH [b2415] and srlA [b2702] and ptsI [b2416]

2233. prot_P05707_exchange
   → prot_P05707  (cytosol)
   Genes: srlD [b2705]

2234. prot_P05791_exchange
   → prot_P05791  (cytosol)
   Genes: ilvD [b3771]

2235. prot_P05793_exchange
   → prot_P05793  (cytosol)
   Genes: ilvC [b3774]

2236. prot_P05804_exchange
   → prot_P05804  (cytosol)
   Genes: uidA [b1617]

2237. 1-O-Methyl-Beta-D-glucuronidase (No1)
   1-O-methyl-Beta-D-glucuronate + H2O + 1.8519e-07 prot_P05804 → D-Glucuronate + Methanol  (cytosol)
   Genes: uidA [b1617]

2238. Glucuronate isomerase (D-glucuronate) (No1)
   D-Glucuronate + 1.4172e-06 prot_P0A8G3 → D-Fructuronate  (cytosol)
   Genes: uxaC [b3092]

2239. Glucuronate isomerase (D-glucuronate) (reversible) (No1)
   D-Fructuronate + 1.4172e-06 prot_P0A8G3 → D-Glucuronate  (cytosol)
   Genes: uxaC [b3092]

2240. Mannonate oxidoreductase (reversible) (No1)
   H+ + D-Fructuronate + NADH + 3.8052e-07 prot_P39160 → NAD+ + D-Mannonate  (cytosol)
   Genes: uxuB [b4323]

2241. D-mannonate hydrolyase (No1)
   D-Mannonate + 0.00034294 prot_P24215 → 2-Dehydro-3-deoxy-D-gluconate + H2O  (cytosol)
   Genes: uxuA [b4322]

2242. 2-dehydro-3-deoxygluconokinase (No1)
   2-Dehydro-3-deoxy-D-gluconate + ATP + 2.5253e-05 prot_P37647 → H+ + ADP + 2-Dehydro-3-deoxy-D-gluconate 6-phosphate  (cytosol)
   Genes: kdgK [b3526]

2243. Mannonate oxidoreductase (No1)
   NAD+ + D-Mannonate + 9.6451e-07 prot_P39160 → H+ + D-Fructuronate + NADH  (cytosol)
   Genes: uxuB [b4323]

2244. prot_P05847_exchange
   → prot_P05847  (cytosol)
   Genes: ttdA [b3061]

2245. L(+)-tartrate dehydratase (No1)
   L-tartrate + 1.4736e-06 prot_P05847 + 1.4736e-06 prot_P0AC35 → H2O + Oxaloacetate  (cytosol)
   Genes: ttdB [b3062] and ttdA [b3061]

2246. prot_P06149_exchange
   → prot_P06149  (cytosol)
   Genes: dld [b2133]

2247. prot_P06282_exchange
   → prot_P06282  (cytosol)
   Genes: cdh [b3918]

2248. prot_P06609_exchange
   → prot_P06609  (cytosol)
   Genes: btuC [b1711]

2249. Cob(1)alamin transport via ABC system (periplasm) (No1)
   ATP [cytosol] + H2O [cytosol] + Cob(I)alamin [periplasm] + 0.00019984 prot_P06609 [cytosol] + 0.00019984 prot_P06611 [cytosol] + 0.00019984 prot_P37028 [cytosol] → H+ [cytosol] + Cob(I)alamin [cytosol] + ADP [cytosol] + Phosphate [cytosol]
   Genes: btuF [b0158] and btuD [b1709] and btuC [b1711]

2250. Cobinamide transport via ABC system (uptake, periplasm) (No1)
   Cobinamide [periplasm] + ATP [cytosol] + H2O [cytosol] + 0.00019984 prot_P06609 [cytosol] + 0.00019984 prot_P06611 [cytosol] + 0.00019984 prot_P37028 [cytosol] → H+ [cytosol] + ADP [cytosol] + Phosphate [cytosol] + Cobinamide [cytosol]
   Genes: btuF [b0158] and btuC [b1711] and btuD [b1709]

2251. Adenosylcobalamin transport via ABC system (periplasm) (No1)
   ATP [cytosol] + Adenosylcobalamin [periplasm] + H2O [cytosol] + 0.00019984 prot_P06609 [cytosol] + 0.00019984 prot_P06611 [cytosol] + 0.00019984 prot_P37028 [cytosol] → H+ [cytosol] + Adenosylcobalamin [cytosol] + ADP [cytosol] + Phosphate [cytosol]
   Genes: btuF [b0158] and btuD [b1709] and btuC [b1711]

2252. prot_P06610_exchange
   → prot_P06610  (cytosol)
   Genes: btuE [b1710]

2253. prot_P06611_exchange
   → prot_P06611  (cytosol)
   Genes: btuD [b1709]

2254. prot_P06715_exchange
   → prot_P06715  (cytosol)
   Genes: gor [b3500]

2255. prot_P06720_exchange
   → prot_P06720  (cytosol)
   Genes: melA [b4119]

2256. A-galactosidase (melibiose) (No1)
   H2O + Melibiose C12H22O11 + 1.1949e-08 prot_P06720 → D-Glucose + D-Galactose  (cytosol)
   Genes: melA [b4119]

2257. prot_P06721_exchange
   → prot_P06721  (cytosol)
   Genes: metC [b3008]

2258. prot_P06959_exchange
   → prot_P06959  (cytosol)
   Genes: aceF [b0115]

2259. prot_P06960_exchange
   → prot_P06960  (cytosol)
   Genes: argF [b0273]

2260. prot_P06968_exchange
   → prot_P06968  (cytosol)
   Genes: dut [b3640]

2261. prot_P06972_exchange
   → prot_P06972  (cytosol)
   Genes: fhuB [b0153]

2262. Ferroxamine transport via ABC system (periplasm) (No1)
   ATP [cytosol] + H2O [cytosol] + Generic ferrioxamine-Fe-III [periplasm] + 9.7466e-07 prot_P06972 [cytosol] + 9.7466e-07 prot_P07821 [cytosol] + 9.7466e-07 prot_P07822 [cytosol] → H+ [cytosol] + ADP [cytosol] + Phosphate [cytosol] + Generic ferrioxamine-Fe-III [cytosol]
   Genes: fhuB [b0153] and fhuD [b0152] and fhuC [b0151]

2263. Ferrichrome transport via ABC system (periplasm) (No1)
   ATP [cytosol] + Ferrichrome [periplasm] + H2O [cytosol] + 9.7466e-07 prot_P06972 [cytosol] + 9.7466e-07 prot_P07821 [cytosol] + 9.7466e-07 prot_P07822 [cytosol] → H+ [cytosol] + ADP [cytosol] + Phosphate [cytosol] + Ferrichrome [cytosol]
   Genes: fhuD [b0152] and fhuB [b0153] and fhuC [b0151]

2264. Coprogen transport via ABC system (periplasm) (No1)
   ATP [cytosol] + H2O [cytosol] + Coprogen [periplasm] + 9.7466e-07 prot_P06972 [cytosol] + 9.7466e-07 prot_P07821 [cytosol] + 9.7466e-07 prot_P07822 [cytosol] → H+ [cytosol] + ADP [cytosol] + Phosphate [cytosol] + Coprogen [cytosol]
   Genes: fhuB [b0153] and fhuC [b0151] and fhuD [b0152]

2265. Aerobactin transport via ABC system (periplasm) (No1)
   ATP [cytosol] + Aerobactin [periplasm] + H2O [cytosol] + 9.7466e-07 prot_P06972 [cytosol] + 9.7466e-07 prot_P07821 [cytosol] + 9.7466e-07 prot_P07822 [cytosol] → H+ [cytosol] + ADP [cytosol] + Phosphate [cytosol] + Aerobactin [cytosol]
   Genes: fhuB [b0153] and fhuC [b0151] and fhuD [b0152]

2266. Ferric-dicitrate transport via ABC system (periplasm) (No1)
   ATP [cytosol] + H2O [cytosol] + Fe(III)hydroxamate [periplasm] + 9.7466e-07 prot_P06972 [cytosol] + 9.7466e-07 prot_P07821 [cytosol] + 9.7466e-07 prot_P07822 [cytosol] → H+ [cytosol] + ADP [cytosol] + Phosphate [cytosol] + Fe(III)hydroxamate [cytosol]
   Genes: fhuD [b0152] and fhuC [b0151] and fhuB [b0153]

2267. prot_P06983_exchange
   → prot_P06983  (cytosol)
   Genes: hemC [b3805]

2268. prot_P06986_exchange
   → prot_P06986  (cytosol)
   Genes: hisC [b2021]

2269. prot_P06987_exchange
   → prot_P06987  (cytosol)
   Genes: hisB [b2022]

2270. prot_P06988_exchange
   → prot_P06988  (cytosol)
   Genes: hisD [b2020]

2271. prot_P06989_exchange
   → prot_P06989  (cytosol)
   Genes: hisI [b2026]

2272. prot_P06999_exchange
   → prot_P06999  (cytosol)
   Genes: pfkB [b1723]

2273. prot_P07000_exchange
   → prot_P07000  (cytosol)
   Genes: pldB [b3825]

2274. Lysophospholipase L2 (2-acylglycerophosphoethanolamine, n-C14:0) (No1)
   2-Acyl-sn-glycero-3-phosphoethanolamine (n-C14:0) + H2O + 1.7955e-05 prot_P07000 → H+ + Tetradecanoate (n-C14:0) + Sn-Glycero-3-phosphoethanolamine  (cytosol)
   Genes: pldB [b3825]

2275. Lysophospholipase L2 (2-acylglycerophosphoethanolamine, n-C18:0) (No1)
   H2O + 2-Acyl-sn-glycero-3-phosphoethanolamine (n-C18:0) + 1.7955e-05 prot_P07000 → H+ + Octadecanoate (n-C18:0) + Sn-Glycero-3-phosphoethanolamine  (cytosol)
   Genes: pldB [b3825]

2276. Lysophospholipase L2 (2-acylglycerophosphoglycerol, n-C16:1) (No1)
   H2O + 2-Acyl-sn-glycero-3-phosphoglycerol (n-C16:1) + 1.7955e-05 prot_P07000 → H+ + Hexadecenoate (n-C16:1) + Glycerophosphoglycerol  (cytosol)
   Genes: pldB [b3825]

2277. Lysophospholipase L2 (2-acylglycerophosphoglycerol, n-C18:1) (No1)
   2-Acyl-sn-glycero-3-phosphoglycerol (n-C18:1) + H2O + 1.7955e-05 prot_P07000 → H+ + Glycerophosphoglycerol + Octadecenoate (n-C18:1)  (cytosol)
   Genes: pldB [b3825]

2278. Lysophospholipase L2 (2-acylglycerophosphoethanolamine, n-C14:1) (No1)
   H2O + 2-Acyl-sn-glycero-3-phosphoethanolamine (n-C14:1) + 1.7955e-05 prot_P07000 → H+ + Sn-Glycero-3-phosphoethanolamine + Tetradecenoate (n-C14:1)  (cytosol)
   Genes: pldB [b3825]

2279. Lysophospholipase L2 (2-acylglycerophosphoethanolamine, n-C16:1) (No1)
   H2O + 2-Acyl-sn-glycero-3-phosphoethanolamine (n-C16:1) + 1.7955e-05 prot_P07000 → H+ + Hexadecenoate (n-C16:1) + Sn-Glycero-3-phosphoethanolamine  (cytosol)
   Genes: pldB [b3825]

2280. Lysophospholipase L2 (2-acylglycerophosphoethanolamine, n-C18:1) (No1)
   H2O + 2-Acyl-sn-glycero-3-phosphoethanolamine (n-C18:1) + 1.7955e-05 prot_P07000 → H+ + Octadecenoate (n-C18:1) + Sn-Glycero-3-phosphoethanolamine  (cytosol)
   Genes: pldB [b3825]

2281. Lysophospholipase L2 (2-acylglycerophosphoglycerol, n-C18:0) (No1)
   2-Acyl-sn-glycero-3-phosphoglycerol (n-C18:0) + H2O + 1.7955e-05 prot_P07000 → H+ + Glycerophosphoglycerol + Octadecanoate (n-C18:0)  (cytosol)
   Genes: pldB [b3825]

2282. Lysophospholipase L2 (2-acylglycerophosphoglycerol, n-C14:1) (No1)
   H2O + 2-Acyl-sn-glycero-3-phosphoglycerol (n-C14:1) + 1.7955e-05 prot_P07000 → H+ + Glycerophosphoglycerol + Tetradecenoate (n-C14:1)  (cytosol)
   Genes: pldB [b3825]

2283. Lysophospholipase L2 (2-acylglycerophosphotidate, n-C14:1) (No1)
   2-tetradec-7-enoyl-sn-glycerol 3-phosphate + H2O + 1.7955e-05 prot_P07000 → 2 H+ + Glycerol 3-phosphate + Tetradecenoate (n-C14:1)  (cytosol)
   Genes: pldB [b3825]

2284. Lysophospholipase L2 (2-acylglycerophosphoethanolamine, n-C16:0) (No1)
   2-Acyl-sn-glycero-3-phosphoethanolamine (n-C16:0) + H2O + 1.7955e-05 prot_P07000 → H+ + Sn-Glycero-3-phosphoethanolamine + Hexadecanoate (n-C16:0)  (cytosol)
   Genes: pldB [b3825]

2285. Lysophospholipase L2 (2-acylglycerophosphoglycerol, n-C14:0) (No1)
   2-Acyl-sn-glycero-3-phosphoglycerol (n-C14:0) + H2O + 1.7955e-05 prot_P07000 → H+ + Glycerophosphoglycerol + Tetradecanoate (n-C14:0)  (cytosol)
   Genes: pldB [b3825]

2286. Lysophospholipase L2 (2-acylglycerophosphoglycerol, n-C16:0) (No1)
   2-Acyl-sn-glycero-3-phosphoglycerol (n-C16:0) + H2O + 1.7955e-05 prot_P07000 → H+ + Glycerophosphoglycerol + Hexadecanoate (n-C16:0)  (cytosol)
   Genes: pldB [b3825]

2287. Lysophospholipase L2 (2-acylglycerophosphoglycerol, n-C12:0) (No1)
   2-Acyl-sn-glycero-3-phosphoglycerol (n-C12:0) + H2O + 1.7955e-05 prot_P07000 → H+ + Glycerophosphoglycerol + Dodecanoate (n-C12:0)  (cytosol)
   Genes: pldB [b3825]

2288. Lysophospholipase L2 (2-acylglycerophosphoethanolamine, n-C12:0) (No1)
   2-Acyl-sn-glycero-3-phosphoethanolamine (n-C12:0) + H2O + 1.7955e-05 prot_P07000 → H+ + Sn-Glycero-3-phosphoethanolamine + Dodecanoate (n-C12:0)  (cytosol)
   Genes: pldB [b3825]

2289. Lysophospholipase L2 (2-acylglycerophosphotidate, n-C14:0) (No1)
   2-tetradecanoyl-sn-glycerol 3-phosphate + H2O + 1.7955e-05 prot_P07000 → 2 H+ + Glycerol 3-phosphate + Tetradecanoate (n-C14:0)  (cytosol)
   Genes: pldB [b3825]

2290. Lysophospholipase L2 (2-acylglycerophosphotidate, n-C16:0) (No1)
   2-hexadecanoyl-sn-glycerol 3-phosphate + H2O + 1.7955e-05 prot_P07000 → 2 H+ + Glycerol 3-phosphate + Hexadecanoate (n-C16:0)  (cytosol)
   Genes: pldB [b3825]

2291. Lysophospholipase L2 (2-acylglycerophosphotidate, n-C16:1) (No1)
   H2O + 2-hexadec-9-enoyl-sn-glycerol 3-phosphate + 1.7955e-05 prot_P07000 → 2 H+ + Hexadecenoate (n-C16:1) + Glycerol 3-phosphate  (cytosol)
   Genes: pldB [b3825]

2292. Lysophospholipase L2 (2-acylglycerophosphotidate, n-C18:0) (No1)
   2-octadecanoyl-sn-glycerol 3-phosphate + H2O + 1.7955e-05 prot_P07000 → 2 H+ + Glycerol 3-phosphate + Octadecanoate (n-C18:0)  (cytosol)
   Genes: pldB [b3825]

2293. Lysophospholipase L2 (2-acylglycerophosphotidate, n-C18:1) (No1)
   2-octadec-11-enoyl-sn-glycerol 3-phosphate + H2O + 1.7955e-05 prot_P07000 → 2 H+ + Glycerol 3-phosphate + Octadecenoate (n-C18:1)  (cytosol)
   Genes: pldB [b3825]

2294. Lysophospholipase L2 (2-acylglycerophosphotidate, n-C12:0) (No1)
   2-dodecanoyl-sn-glycerol 3-phosphate + H2O + 1.7955e-05 prot_P07000 → 2 H+ + Glycerol 3-phosphate + Dodecanoate (n-C12:0)  (cytosol)
   Genes: pldB [b3825]

2295. prot_P07001_exchange
   → prot_P07001  (cytosol)
   Genes: pntA [b1603]

2296. prot_P07003_exchange
   → prot_P07003  (cytosol)
   Genes: poxB [b0871]

2297. prot_P07004_exchange
   → prot_P07004  (cytosol)
   Genes: proA [b0243]

2298. prot_P07014_exchange
   → prot_P07014  (cytosol)
   Genes: sdhB [b0724]

2299. prot_P07023_exchange
   → prot_P07023  (cytosol)
   Genes: tyrA [b2600]

2300. prot_P07024_exchange
   → prot_P07024  (cytosol)
   Genes: ushA [b0480]

2301. prot_P07102_exchange
   → prot_P07102  (cytosol)
   Genes: appA [b0980]

2302. prot_P07109_exchange
   → prot_P07109  (cytosol)
   Genes: hisP [b2306]

2303. L-arginine transport via ABC system (periplasm) (No1)
   pmet_ARGabcpp + 9.7466e-07 prot_P07109 + 9.7466e-07 prot_P09551 + 9.7466e-07 prot_P0AEU3 + 9.7466e-07 prot_P52094 → H+ + L-Arginine + ADP + Phosphate  (cytosol)
   Genes: argT [b2310] and hisQ [b2308] and hisP [b2306] and hisM [b2307]

2304. Ornithine transport via ABC system (periplasm) (No1)
   ATP [cytosol] + Ornithine [periplasm] + H2O [cytosol] + 9.7466e-07 prot_P07109 [cytosol] + 9.7466e-07 prot_P09551 [cytosol] + 9.7466e-07 prot_P0AEU3 [cytosol] + 9.7466e-07 prot_P52094 [cytosol] → H+ [cytosol] + ADP [cytosol] + Phosphate [cytosol] + Ornithine [cytosol]
   Genes: hisP [b2306] and hisM [b2307] and hisQ [b2308] and argT [b2310]

2305. L-histidine transport via ABC system (periplasm) (No1)
   L-Histidine [periplasm] + ATP [cytosol] + H2O [cytosol] + 9.7466e-07 prot_P07109 [cytosol] + 9.7466e-07 prot_P0AEU3 [cytosol] + 9.7466e-07 prot_P52094 [cytosol] + 9.7466e-07 prot_P0AEU0 [cytosol] → H+ [cytosol] + ADP [cytosol] + Phosphate [cytosol] + L-Histidine [cytosol]
   Genes: hisQ [b2308] and hisM [b2307] and hisP [b2306] and hisJ [b2309]

2306. L-lysine transport via ABC system (periplasm) (No1)
   ATP [cytosol] + H2O [cytosol] + L-Lysine [periplasm] + 9.7466e-07 prot_P07109 [cytosol] + 9.7466e-07 prot_P09551 [cytosol] + 9.7466e-07 prot_P0AEU3 [cytosol] + 9.7466e-07 prot_P52094 [cytosol] → H+ [cytosol] + ADP [cytosol] + Phosphate [cytosol] + L-Lysine [cytosol]
   Genes: argT [b2310] and hisQ [b2308] and hisP [b2306] and hisM [b2307]

2307. prot_P07623_exchange
   → prot_P07623  (cytosol)
   Genes: metA [b4013]

2308. prot_P07639_exchange
   → prot_P07639  (cytosol)
   Genes: aroB [b3389]

2309. prot_P07650_exchange
   → prot_P07650  (cytosol)
   Genes: deoA [b4382]

2310. prot_P07654_exchange
   → prot_P07654  (cytosol)
   Genes: pstA [b3726]

2311. Phosphate transport via ABC system (uptake, periplasm) (No1)
   ATP [cytosol] + H2O [cytosol] + Phosphate [periplasm] + 9.7466e-07 prot_P07654 [cytosol] + 9.7466e-07 prot_P0AAH0 [cytosol] + 9.7466e-07 prot_P0AG82 [cytosol] + 9.7466e-07 prot_P0AGH8 [cytosol] → H+ [cytosol] + ADP [cytosol] + 2 Phosphate [cytosol]
   Genes: pstS [b3728] and pstB [b3725] and pstC [b3727] and pstA [b3726]

2312. prot_P07762_exchange
   → prot_P07762  (cytosol)
   Genes: glgB [b3432]

2313. prot_P07821_exchange
   → prot_P07821  (cytosol)
   Genes: fhuC [b0151]

2314. prot_P07822_exchange
   → prot_P07822  (cytosol)
   Genes: fhuD [b0152]

2315. prot_P07862_exchange
   → prot_P07862  (cytosol)
   Genes: ddlB [b0092]

2316. prot_P07913_exchange
   → prot_P07913  (cytosol)
   Genes: tdh [b3616]

2317. prot_P08142_exchange
   → prot_P08142  (cytosol)
   Genes: ilvB [b3671]

2318. prot_P08178_exchange
   → prot_P08178  (cytosol)
   Genes: purM [b2499]

2319. prot_P08179_exchange
   → prot_P08179  (cytosol)
   Genes: purN [b2500]

2320. prot_P08192_exchange
   → prot_P08192  (cytosol)
   Genes: folC [b2315]

2321. prot_P08200_exchange
   → prot_P08200  (cytosol)
   Genes: icd [b1136]

2322. prot_P08201_exchange
   → prot_P08201  (cytosol)
   Genes: nirB [b3365]

2323. prot_P08202_exchange
   → prot_P08202  (cytosol)
   Genes: araA [b0062]

2324. prot_P08203_exchange
   → prot_P08203  (cytosol)
   Genes: araD [b0061]

2325. prot_P08204_exchange
   → prot_P08204  (cytosol)
   Genes: araB [b0063]

2326. L-xylulokinase (No1)
   3.9683e-06 prot_P08204 + pmet_XYLK2 → H+ + ADP + L-Xylulose 5-phosphate  (cytosol)
   Genes: araB [b0063]

2327. prot_P08244_exchange
   → prot_P08244  (cytosol)
   Genes: pyrF [b1281]

2328. prot_P08331_exchange
   → prot_P08331  (cytosol)
   Genes: cpdB [b4213]

2329. prot_P08337_exchange
   → prot_P08337  (cytosol)
   Genes: mutT [b0099]

2330. Dihydroneopterin triphosphate pyrophosphatase (No2)
   0.00010893 prot_P08337 + pmet_DNTPPA → H+ + Dihydroneopterin monophosphate + Diphosphate  (cytosol)
   Genes: mutT [b0099]

2331. prot_P08373_exchange
   → prot_P08373  (cytosol)
   Genes: murB [b3972]

2332. prot_P08506_exchange
   → prot_P08506  (cytosol)
   Genes: dacC [b0839]

2333. prot_P08660_exchange
   → prot_P08660  (cytosol)
   Genes: lysC [b4024]

2334. prot_P08722_exchange
   → prot_P08722  (cytosol)
   Genes: bglF [b3722]

2335. Arbutin transport via PEP:Pyr PTS (periplasm) (No1)
   1.2995e-06 prot_P08839 + 1.2995e-06 prot_P0AA04 + pmet_ARBTptspp + 1.2995e-06 prot_P08722 → Arbutin 6-phosphate + Pyruvate  (cytosol)
   Genes: ptsI [b2416] and bglF [b3722] and ptsH [b2415]

2336. Arbutin 6-phosphate glucohydrolase (arm)
   Arbutin 6-phosphate + H2O → pmet_AB6PGH  (cytosol)
   Genes: bglB [b3721] or bglA [b2901] or ascB [b2716]

2337. Arbutin 6-phosphate glucohydrolase (No1)
   pmet_AB6PGH + 1.3808e-06 prot_P11988 → D-Glucose 6-phosphate + Hydroquinone  (cytosol)
   Genes: bglB [b3721]

2338. Arbutin 6-phosphate glucohydrolase (No2)
   pmet_AB6PGH + 1.3808e-06 prot_Q46829 → D-Glucose 6-phosphate + Hydroquinone  (cytosol)
   Genes: bglA [b2901]

2339. Arbutin 6-phosphate glucohydrolase (No3)
   pmet_AB6PGH + 1.3808e-06 prot_P24240 → D-Glucose 6-phosphate + Hydroquinone  (cytosol)
   Genes: ascB [b2716]

2340. prot_P08839_exchange
   → prot_P08839  (cytosol)
   Genes: ptsI [b2416]

2341. N-Acetyl-D-glucosamine transport via PEP:Pyr PTS  (periplasm) (No1)
   1.2995e-06 prot_P08839 + 1.2995e-06 prot_P0AA04 + 1.2995e-06 prot_P69783 + pmet_ACGAptspp + 1.2995e-06 prot_P69786 → N-Acetyl-D-glucosamine 6-phosphate + Pyruvate  (cytosol)
   Genes: ptsH [b2415] and ptsI [b2416] and crr [b2417] and ptsG [b1101]

2342. N-Acetyl-D-glucosamine transport via PEP:Pyr PTS  (periplasm) (No2)
   1.2995e-06 prot_P08839 + 1.2995e-06 prot_P0AA04 + pmet_ACGAptspp + 1.2995e-06 prot_P09323 → N-Acetyl-D-glucosamine 6-phosphate + Pyruvate  (cytosol)
   Genes: ptsI [b2416] and ptsH [b2415] and nagE [b0679]

2343. Mannitol transport via PEP:Pyr PTS (periplasm) (No1)
   1.2995e-06 prot_P08839 + 1.2995e-06 prot_P0AA04 + pmet_MNLptspp + 1.2995e-06 prot_P69824 + 1.2995e-06 prot_P69826 → D-Mannitol 1-phosphate + Pyruvate  (cytosol)
   Genes: cmtA [b2933] and ptsH [b2415] and cmtB [b2934] and ptsI [b2416]

2344. D-glucose transport via PEP:Pyr PTS (periplasm) (No1)
   1.2995e-06 prot_P08839 + 1.2995e-06 prot_P0AA04 + 1.2995e-06 prot_P69783 + 1.2995e-06 prot_P69786 + pmet_GLCptspp → D-Glucose 6-phosphate + Pyruvate  (cytosol)
   Genes: ptsH [b2415] and ptsG [b1101] and ptsI [b2416] and crr [b2417]

2345. D-glucose transport via PEP:Pyr PTS (periplasm) (No2)
   1.2995e-06 prot_P08839 + 1.2995e-06 prot_P0AA04 + 1.2995e-06 prot_P69783 + pmet_GLCptspp + 1.2995e-06 prot_P19642 → D-Glucose 6-phosphate + Pyruvate  (cytosol)
   Genes: crr [b2417] and malX [b1621] and ptsH [b2415] and ptsI [b2416]

2346. D-glucose transport via PEP:Pyr PTS (periplasm) (No3)
   1.2995e-06 prot_P08839 + 1.2995e-06 prot_P0AA04 + 1.2995e-06 prot_P69797 + 1.2995e-06 prot_P69801 + 1.2995e-06 prot_P69805 + pmet_GLCptspp → D-Glucose 6-phosphate + Pyruvate  (cytosol)
   Genes: manX [b1817] and ptsH [b2415] and manZ [b1819] and manY [b1818] and ptsI [b2416]

2347. Cellobiose transport via PEPPyr PTS (No1)
   1.2995e-06 prot_P08839 + 1.2995e-06 prot_P0AA04 + pmet_CELBpts + 1.2995e-06 prot_P24241 → 6-Phospho-beta-D-glucosyl-(1,4)-D-glucose + Pyruvate  (cytosol)
   Genes: ptsI [b2416] and ascF [b2715] and ptsH [b2415]

2348. 6-phospho-beta-glucosidase (arm)
   6-Phospho-beta-D-glucosyl-(1,4)-D-glucose + H2O → pmet_BGLA1  (cytosol)
   Genes: ascB [b2716] or chbF [b1734] or bglB [b3721]

2349. 6-phospho-beta-glucosidase (No1)
   1.3808e-06 prot_P24240 + pmet_BGLA1 → D-Glucose + D-Glucose 6-phosphate  (cytosol)
   Genes: ascB [b2716]

2350. 6-phospho-beta-glucosidase (No2)
   pmet_BGLA1 + 1.3808e-06 prot_P17411 → D-Glucose + D-Glucose 6-phosphate  (cytosol)
   Genes: chbF [b1734]

2351. 6-phospho-beta-glucosidase (No3)
   1.3808e-06 prot_P11988 + pmet_BGLA1 → D-Glucose + D-Glucose 6-phosphate  (cytosol)
   Genes: bglB [b3721]

2352. Cellobiose transport via PEPPyr PTS (No2)
   1.2995e-06 prot_P08839 + 1.2995e-06 prot_P0AA04 + pmet_CELBpts + 1.2995e-06 prot_P17334 + 1.2995e-06 prot_P69791 + 1.2995e-06 prot_P69795 → 6-Phospho-beta-D-glucosyl-(1,4)-D-glucose + Pyruvate  (cytosol)
   Genes: chbC [b1737] and chbB [b1738] and chbA [b1736] and ptsI [b2416] and ptsH [b2415]

2353. Arbutin transport via PEP:Pyr PTS (periplasm) (No2)
   1.2995e-06 prot_P08839 + 1.2995e-06 prot_P0AA04 + 1.2995e-06 prot_P24241 + pmet_ARBTptspp → Arbutin 6-phosphate + Pyruvate  (cytosol)
   Genes: ptsI [b2416] and ascF [b2715] and ptsH [b2415]

2354. prot_P08997_exchange
   → prot_P08997  (cytosol)
   Genes: aceB [b4014]

2355. prot_P09029_exchange
   → prot_P09029  (cytosol)
   Genes: purK [b0522]

2356. prot_P09053_exchange
   → prot_P09053  (cytosol)
   Genes: avtA [b3572]

2357. prot_P09099_exchange
   → prot_P09099  (cytosol)
   Genes: xylB [b3564]

2358. 1-Deoxy-D-xylulose kinase (No1)
   1-deoxy-D-xylulose + ATP + 0.00055556 prot_P09099 → H+ + ADP + 1-deoxy-D-xylulose 5-phosphate  (cytosol)
   Genes: xylB [b3564]

2359. prot_P09126_exchange
   → prot_P09126  (cytosol)
   Genes: hemD [b3804]

2360. prot_P09147_exchange
   → prot_P09147  (cytosol)
   Genes: galE [b0759]

2361. prot_P09148_exchange
   → prot_P09148  (cytosol)
   Genes: galT [b0758]

2362. prot_P09151_exchange
   → prot_P09151  (cytosol)
   Genes: leuA [b0074]

2363. prot_P09152_exchange
   → prot_P09152  (cytosol)
   Genes: narG [b1224]

2364. Nitrate reductase (Ubiquinol-8) (periplasm) (No2)
   7.3099e-05 prot_P09152 [cytosol] + 7.3099e-05 prot_P0AF26 [cytosol] + 7.3099e-05 prot_P11349 [cytosol] + 7.3099e-05 prot_P11350 [cytosol] + pmet_NO3R1pp [cytosol] → 2 H+ [periplasm] + H2O [cytosol] + Ubiquinone-8 [cytosol] + Nitrite [cytosol]
   Genes: narJ [b1226] and narG [b1224] and narI [b1227] and narH [b1225]

2365. prot_P09158_exchange
   → prot_P09158  (cytosol)
   Genes: speE [b0121]

2366. prot_P09323_exchange
   → prot_P09323  (cytosol)
   Genes: nagE [b0679]

2367. prot_P09373_exchange
   → prot_P09373  (cytosol)
   Genes: pflB [b0903]

2368. prot_P09394_exchange
   → prot_P09394  (cytosol)
   Genes: glpQ [b2239]

2369. prot_P09424_exchange
   → prot_P09424  (cytosol)
   Genes: mtlD [b3600]

2370. prot_P09546_exchange
   → prot_P09546  (cytosol)
   Genes: putA [b1014]

2371. prot_P09551_exchange
   → prot_P09551  (cytosol)
   Genes: argT [b2310]

2372. prot_P09831_exchange
   → prot_P09831  (cytosol)
   Genes: gltB [b3212]

2373. prot_P09832_exchange
   → prot_P09832  (cytosol)
   Genes: gltD [b3213]

2374. prot_P09833_exchange
   → prot_P09833  (cytosol)
   Genes: modC [b0765]

2375. Sulfate transport via ABC system (periplasm) (No1)
   pmet_SULabcpp + 9.7466e-07 prot_P09833 + 9.7466e-07 prot_P0AF01 + 9.7466e-07 prot_P37329 → H+ + ADP + Phosphate + Sulfate  (cytosol)
   Genes: modC [b0765] and modB [b0764] and modA [b0763]

2376. Sulfate adenyltransferase (No1)
   ATP + H2O + Sulfate + GTP + 1.1973e-05 prot_P21156 + 1.1973e-05 prot_P23845 → Phosphate + GDP C10H12N5O11P2 + Diphosphate + Adenosine 5'-phosphosulfate  (cytosol)
   Genes: cysD [b2752] and cysN [b2751]

2377. Adenylyl-sulfate kinase (No1)
   ATP + Adenosine 5'-phosphosulfate + 1.0212e-06 prot_P0A6J1 → H+ + ADP + 3'-Phosphoadenylyl sulfate  (cytosol)
   Genes: cysC [b2750]

2378. Tungstate transport via ABC system (periplasm) (No1)
   ATP [cytosol] + Tungstate [periplasm] + H2O [cytosol] + 9.7466e-07 prot_P09833 [cytosol] + 9.7466e-07 prot_P0AF01 [cytosol] + 9.7466e-07 prot_P37329 [cytosol] → H+ [cytosol] + ADP [cytosol] + Phosphate [cytosol] + Tungstate [cytosol]
   Genes: modC [b0765] and modB [b0764] and modA [b0763]

2379. Molybdate transport via ABC system (periplasm) (No2)
   9.7466e-07 prot_P09833 + 9.7466e-07 prot_P0AF01 + 9.7466e-07 prot_P37329 + pmet_MOBDabcpp → H+ + ADP + Phosphate + Molybdate  (cytosol)
   Genes: modC [b0765] and modB [b0764] and modA [b0763]

2380. prot_P0A6A3_exchange
   → prot_P0A6A3  (cytosol)
   Genes: ackA [b2296]

2381. prot_P0A6A6_exchange
   → prot_P0A6A6  (cytosol)
   Genes: leuC [b0072]

2382. prot_P0A6A8_exchange
   → prot_P0A6A8  (cytosol)
   Genes: acpP [b1094]

2383. prot_P0A6B4_exchange
   → prot_P0A6B4  (cytosol)
   Genes: alr [b4053]

2384. prot_P0A6B7_exchange
   → prot_P0A6B7  (cytosol)
   Genes: iscS [b2530]

2385. prot_P0A6C5_exchange
   → prot_P0A6C5  (cytosol)
   Genes: argA [b2818]

2386. prot_P0A6C8_exchange
   → prot_P0A6C8  (cytosol)
   Genes: argB [b3959]

2387. prot_P0A6D3_exchange
   → prot_P0A6D3  (cytosol)
   Genes: aroA [b0908]

2388. prot_P0A6D5_exchange
   → prot_P0A6D5  (cytosol)
   Genes: ydiB [b1692]

2389. Quinate dehydrogenase (NADP) (No1)
   NADP + Quinate + 7.3681e-06 prot_P0A6D5 → 2 H+ + 3-Dehydroquinate + NADPH  (cytosol)
   Genes: ydiB [b1692]

2390. Quinate dehydrogenase (No1)
   NAD+ + Quinate + 0.0019562 prot_P0A6D5 → 2 H+ + 3-Dehydroquinate + NADH  (cytosol)
   Genes: ydiB [b1692]

2391. prot_P0A6D7_exchange
   → prot_P0A6D7  (cytosol)
   Genes: aroK [b3390]

2392. prot_P0A6E1_exchange
   → prot_P0A6E1  (cytosol)
   Genes: aroL [b0388]

2393. prot_P0A6E4_exchange
   → prot_P0A6E4  (cytosol)
   Genes: argG [b3172]

2394. prot_P0A6E6_exchange
   → prot_P0A6E6  (cytosol)
   Genes: atpC [b3731]

2395. ATP synthase (four protons for one ATP) (periplasm) (No1)
   pmet_ATPS4rpp [periplasm] + 1.3889e-05 prot_P0A6E6 [cytosol] + 1.3889e-05 prot_P0AB98 [cytosol] + 1.3889e-05 prot_P0ABA0 [cytosol] + 1.3889e-05 prot_P0ABA4 [cytosol] + 1.3889e-05 prot_P0ABA6 [cytosol] + 1.3889e-05 prot_P0ABB0 [cytosol] + 1.3889e-05 prot_P0ABB4 [cytosol] + 1.3889e-05 prot_P0ABC0 [cytosol] + 1.3889e-05 prot_P68699 [cytosol] → 3 H+ [cytosol] + ATP [cytosol] + H2O [cytosol]
   Genes: atpA [b3734] and atpG [b3733] and atpC [b3731] and atpH [b3735] and atpD [b3732] and atpI [b3739] and atpE [b3737] and atpB [b3738] and atpF [b3736]

2396. ATP synthase (four protons for one ATP) (periplasm) (No2)
   pmet_ATPS4rpp [periplasm] + 1.3889e-05 prot_P0A6E6 [cytosol] + 1.3889e-05 prot_P0AB98 [cytosol] + 1.3889e-05 prot_P0ABA0 [cytosol] + 1.3889e-05 prot_P0ABA4 [cytosol] + 1.3889e-05 prot_P0ABA6 [cytosol] + 1.3889e-05 prot_P0ABB0 [cytosol] + 1.3889e-05 prot_P0ABB4 [cytosol] + 1.3889e-05 prot_P68699 [cytosol] → 3 H+ [cytosol] + ATP [cytosol] + H2O [cytosol]
   Genes: atpD [b3732] and atpH [b3735] and atpC [b3731] and atpG [b3733] and atpA [b3734] and atpE [b3737] and atpB [b3738] and atpF [b3736]

2397. prot_P0A6F1_exchange
   → prot_P0A6F1  (cytosol)
   Genes: carA [b0032]

2398. prot_P0A6F3_exchange
   → prot_P0A6F3  (cytosol)
   Genes: glpK [b3926]

2399. prot_P0A6G3_exchange
   → prot_P0A6G3  (cytosol)
   Genes: pncC [b2700]

2400. prot_P0A6G5_exchange
   → prot_P0A6G5  (cytosol)
   Genes: citX [b0614]

2401. prot_P0A6H8_exchange
   → prot_P0A6H8  (cytosol)
   Genes: clsA [b1249]

2402. prot_P0A6I0_exchange
   → prot_P0A6I0  (cytosol)
   Genes: cmk [b0910]

2403. prot_P0A6I3_exchange
   → prot_P0A6I3  (cytosol)
   Genes: coaA [b3974]

2404. prot_P0A6I6_exchange
   → prot_P0A6I6  (cytosol)
   Genes: coaD [b3634]

2405. prot_P0A6I9_exchange
   → prot_P0A6I9  (cytosol)
   Genes: coaE [b0103]

2406. prot_P0A6J1_exchange
   → prot_P0A6J1  (cytosol)
   Genes: cysC [b2750]

2407. prot_P0A6J5_exchange
   → prot_P0A6J5  (cytosol)
   Genes: dadA [b1189]

2408. prot_P0A6J8_exchange
   → prot_P0A6J8  (cytosol)
   Genes: ddlA [b0381]

2409. prot_P0A6K1_exchange
   → prot_P0A6K1  (cytosol)
   Genes: dapF [b3809]

2410. prot_P0A6K6_exchange
   → prot_P0A6K6  (cytosol)
   Genes: deoB [b4383]

2411. prot_P0A6L0_exchange
   → prot_P0A6L0  (cytosol)
   Genes: deoC [b4381]

2412. prot_P0A6L2_exchange
   → prot_P0A6L2  (cytosol)
   Genes: dapA [b2478]

2413. prot_P0A6L4_exchange
   → prot_P0A6L4  (cytosol)
   Genes: nanA [b3225]

2414. N-Acetylneuraminate lyase (No1)
   N-Acetylneuraminate + 4.1152e-05 prot_P0A6L4 → N-Acetyl-D-mannosamine + Pyruvate  (cytosol)
   Genes: nanA [b3225]

2415. N-acetyl-D-mannosamine kinase (No1)
   ATP + N-Acetyl-D-mannosamine + 3.0581e-06 prot_P45425 → H+ + ADP + N-Acetyl-D-mannosamine 6-phosphate  (cytosol)
   Genes: nanK [b3222]

2416. prot_P0A6L7_exchange
   → prot_P0A6L7  (cytosol)
   Genes: uxaB [b1521]

2417. Tagaturonate reductase (No1)
   NAD+ + D-Altronate + 9.6451e-07 prot_P0A6L7 → H+ + D-Tagaturonate + NADH  (cytosol)
   Genes: uxaB [b1521]

2418. Tagaturonate reductase (reversible) (No1)
   H+ + D-Tagaturonate + NADH + 3.8052e-07 prot_P0A6L7 → NAD+ + D-Altronate  (cytosol)
   Genes: uxaB [b1521]

2419. Altronate hydrolase (No1)
   D-Altronate + 1.4378e-07 prot_P42604 → 2-Dehydro-3-deoxy-D-gluconate + H2O  (cytosol)
   Genes: uxaA [b3091]

2420. Glucuronate isomerase (D-galacturonate) (reversible) (No1)
   D-Tagaturonate + 1.4172e-06 prot_P0A8G3 → D-Galacturonate  (cytosol)
   Genes: uxaC [b3092]

2421. Glucuronate isomerase (D-galacturonate) (No1)
   D-Galacturonate + 0.00011574 prot_P0A8G3 → D-Tagaturonate  (cytosol)
   Genes: uxaC [b3092]

2422. prot_P0A6P9_exchange
   → prot_P0A6P9  (cytosol)
   Genes: eno [b2779]

2423. prot_P0A6Q3_exchange
   → prot_P0A6Q3  (cytosol)
   Genes: fabA [b0954]

2424. prot_P0A6Q6_exchange
   → prot_P0A6Q6  (cytosol)
   Genes: fabZ [b0180]

2425. prot_P0A6R0_exchange
   → prot_P0A6R0  (cytosol)
   Genes: fabH [b1091]

2426. prot_P0A6S7_exchange
   → prot_P0A6S7  (cytosol)
   Genes: gpsA [b3608]

2427. prot_P0A6T1_exchange
   → prot_P0A6T1  (cytosol)
   Genes: pgi [b4025]

2428. prot_P0A6T3_exchange
   → prot_P0A6T3  (cytosol)
   Genes: galK [b0757]

2429. prot_P0A6T5_exchange
   → prot_P0A6T5  (cytosol)
   Genes: folE [b2153]

2430. GTP cyclohydrolase I (No1)
   H2O + GTP + 0.079365 prot_P0A6T5 → H+ + 2-Amino-4-hydroxy-6-(erythro-1,2,3-trihydroxypropyl)dihydropteridine triphosphate + Formate  (cytosol)
   Genes: folE [b2153]

2431. Dihydroneopterin triphosphate pyrophosphatase (arm)
   H2O + 2-Amino-4-hydroxy-6-(erythro-1,2,3-trihydroxypropyl)dihydropteridine triphosphate → pmet_DNTPPA  (cytosol)
   Genes: nudB [b1865] or mutT [b0099]

2432. Dihydroneopterin triphosphate pyrophosphatase (No1)
   pmet_DNTPPA + 2.3946e-05 prot_P0AFC0 → H+ + Dihydroneopterin monophosphate + Diphosphate  (cytosol)
   Genes: nudB [b1865]

2433. Dihydroneopterin triphosphate 2'-epimerase (No1)
   2-Amino-4-hydroxy-6-(erythro-1,2,3-trihydroxypropyl)dihydropteridine triphosphate + 3.9956e-07 prot_P0AC19 → Dihydromonapterin-triphosphate  (cytosol)
   Genes: folX [b2303]

2434. Dihydroneopterin triphosphate 2'-epimerase (reversible) (No1)
   Dihydromonapterin-triphosphate + 3.9956e-07 prot_P0AC19 → 2-Amino-4-hydroxy-6-(erythro-1,2,3-trihydroxypropyl)dihydropteridine triphosphate  (cytosol)
   Genes: folX [b2303]

2435. 6-carboxy-5,6,7,8-tetrahydropterin synthase (No1)
   H2O + 2-Amino-4-hydroxy-6-(erythro-1,2,3-trihydroxypropyl)dihydropteridine triphosphate + 5.3316e-07 prot_P65870 → H+ + Inorganic triphosphate + 6-carboxy-5,6,7,8-tetrahydropterin + Acetaldehyde  (cytosol)
   Genes: queD [b2765]

2436. prot_P0A6T9_exchange
   → prot_P0A6T9  (cytosol)
   Genes: gcvH [b2904]

2437. prot_P0A6U8_exchange
   → prot_P0A6U8  (cytosol)
   Genes: glgA [b3429]

2438. prot_P0A6V1_exchange
   → prot_P0A6V1  (cytosol)
   Genes: glgC [b3430]

2439. prot_P0A6V5_exchange
   → prot_P0A6V5  (cytosol)
   Genes: glpE [b3425]

2440. Cyanide sulfurtransferase (No2)
   pmet_CYANST + 1.0684e-06 prot_P0A6V5 → H+ + Thiocyanate + Sulfite  (cytosol)
   Genes: glpE [b3425]

2441. prot_P0A6V8_exchange
   → prot_P0A6V8  (cytosol)
   Genes: glk [b2388]

2442. prot_P0A6W0_exchange
   → prot_P0A6W0  (cytosol)
   Genes: glsB [b1524]

2443. prot_P0A6W3_exchange
   → prot_P0A6W3  (cytosol)
   Genes: mraY [b0087]

2444. prot_P0A6W9_exchange
   → prot_P0A6W9  (cytosol)
   Genes: gshA [b2688]

2445. prot_P0A6X1_exchange
   → prot_P0A6X1  (cytosol)
   Genes: hemA [b1210]

2446. prot_P0A715_exchange
   → prot_P0A715  (cytosol)
   Genes: kdsA [b1215]

2447. prot_P0A717_exchange
   → prot_P0A717  (cytosol)
   Genes: prs [b1207]

2448. prot_P0A720_exchange
   → prot_P0A720  (cytosol)
   Genes: tmk [b1098]

2449. prot_P0A722_exchange
   → prot_P0A722  (cytosol)
   Genes: lpxA [b0181]

2450. prot_P0A725_exchange
   → prot_P0A725  (cytosol)
   Genes: lpxC [b0096]

2451. prot_P0A731_exchange
   → prot_P0A731  (cytosol)
   Genes: mgsA [b0963]

2452. prot_P0A738_exchange
   → prot_P0A738  (cytosol)
   Genes: moaC [b0783]

2453. Cyclic pyranopterin monophosphate synthase (No1)
   H2O + GTP + 0.39683 prot_P0A738 + 0.39683 prot_P30745 → Cyclic pyranopterin monophosphate + Diphosphate  (cytosol)
   Genes: moaC [b0783] and moaA [b0781]

2454. prot_P0A744_exchange
   → prot_P0A744  (cytosol)
   Genes: msrA [b4219]

2455. prot_P0A746_exchange
   → prot_P0A746  (cytosol)
   Genes: msrB [b1778]

2456. prot_P0A749_exchange
   → prot_P0A749  (cytosol)
   Genes: murA [b3189]

2457. prot_P0A752_exchange
   → prot_P0A752  (cytosol)
   Genes: nadD [b0639]

2458. prot_P0A754_exchange
   → prot_P0A754  (cytosol)
   Genes: kefF [b0046]

2459. prot_P0A759_exchange
   → prot_P0A759  (cytosol)
   Genes: nagB [b0678]